A KEGG organism pathway
Organism: Leptospira interrogans serovar Linhai (Prokaryotes > Bacteria > Spirochaetota > Leptospira)
Projected from a reference pathway through KEGG orthologs, so not all of it need apply to this organism.

Reactions
- Acetyl-CoA <=> Acetoacetyl-CoA. 2 Acetyl-CoA <=> CoA + Acetoacetyl-CoA (R00238, EC 2.3.1.9). Catalysed by acetyl-CoA C-acetyltransferase: paaJ6 (LIL_13399), paaJ3 (LIL_12660), paaJ4 (LIL_12884).
- (S)-3-Hydroxy-3-methylglutaryl-CoA => Acetoacetate + Acetyl-CoA. (S)-3-Hydroxy-3-methylglutaryl-CoA <=> Acetyl-CoA + Acetoacetate (R01360, EC 4.1.3.4). Catalysed by hydroxymethylglutaryl-CoA lyase: leuA4 (LIL_12869).
- Acetoacetate <=> Acetoacetyl-CoA. Succinyl-CoA + Acetoacetate <=> Succinate + Acetoacetyl-CoA (R00410, EC 2.8.3.5). Catalysed by 3-oxoacid CoA-transferase subunit A: LIL_11297.
- Acetoacetate => Acetoacetyl-CoA. ATP + Acetoacetate + CoA <=> AMP + Diphosphate + Acetoacetyl-CoA (R01357, EC 6.2.1.16). Catalysed by acetoacetyl-CoA synthetase: acs1 (LIL_11104).
- Propan-2-ol <=> Acetone. Propan-2-ol + NAD+ <=> Acetone + NADH + H+ (R10703, EC 1.1.1.-). Catalysed by alcohol dehydrogenase: tdh2 (LIL_11706).
- Succinate <=> Fumarate. Quinone + Succinate <=> Hydroquinone + Fumarate (R02164, EC 1.3.5.1). Catalysed by succinate dehydrogenase flavoprotein subunit: sdhA (LIL_12121); succinate dehydrogenase iron-sulfur subunit: LIL_12122; succinate dehydrogenase cytochrome b subunit: LIL_12120.
- Pyruvate => (S)-2-Acetolactate. (S)-2-Acetolactate + CO2 <=> 2 Pyruvate (R00226, EC 2.2.1.6). Catalysed by acetolactate synthase I/II/III large subunit: ilvB1 (LIL_11529), ilvB2 (LIL_12854); acetolactate synthase I/III small subunit: ilvH (LIL_11530).
- (R)-Acetoin <=> (R,R)-Butane-2,3-diol. (R,R)-Butane-2,3-diol + NAD+ <=> (R)-Acetoin + NADH + H+ (R02946, EC 1.1.1.4). Catalysed by meso-butanediol dehydrogenase / (S,S)-butanediol dehydrogenase / diacetyl reductase: LIL_12284.
- Diacetyl => (R)-Acetoin. (R)-Acetoin + NAD+ <=> Diacetyl + NADH + H+ (R02855, EC 1.1.1.303). Catalysed by meso-butanediol dehydrogenase / (S,S)-butanediol dehydrogenase / diacetyl reductase: LIL_12284.
- Diacetyl => (S)-Acetoin. Diacetyl + NADH + H+ <=> (S)-Acetoin + NAD+ (R09078, EC 1.1.1.304). Catalysed by meso-butanediol dehydrogenase / (S,S)-butanediol dehydrogenase / diacetyl reductase: LIL_12284.
- (S)-Acetoin <=> (S,S)-Butane-2,3-diol. (S,S)-Butane-2,3-diol + NAD+ <=> (S)-Acetoin + NADH + H+ (R03707, EC 1.1.1.76). Catalysed by meso-butanediol dehydrogenase / (S,S)-butanediol dehydrogenase / diacetyl reductase: LIL_12284.
- Crotonoyl-CoA <=> (S)-3-Hydroxybutanoyl-CoA. (S)-3-Hydroxybutanoyl-CoA <=> Crotonoyl-CoA + H2O (R03026, EC 4.2.1.150). Catalysed by short-chain-enoyl-CoA hydratase: LIL_11126.
- (R)-3-Hydroxybutanoyl-CoA <=> Crotonoyl-CoA. (R)-3-Hydroxybutanoyl-CoA <=> Crotonoyl-CoA + H2O (R03027, EC 4.2.1.55). Catalysed by 3-hydroxybutyryl-CoA dehydratase: maoC3 (LIL_13379).
- (R)-3-Hydroxybutanoyl-CoA <=> Poly-beta-hydroxybutyrate. n (R)-3-Hydroxybutanoyl-CoA <=> Poly-beta-hydroxybutyrate + n CoA (R04254, EC 2.3.1.304). Catalysed by poly[(R)-3-hydroxyalkanoate] polymerase subunit PhaC: LIL_10551.
- 4-Hydroxybutanoic acid <=> 4-Hydroxybutyryl-CoA. 4-Hydroxybutanoic acid + Acetyl-CoA <=> 4-Hydroxybutyryl-CoA + Acetate (R05336, EC 2.8.3.-). Catalysed by 4-hydroxybutyrate CoA-transferase: ach1 (LIL_20209).
- meso-2,3-Butanediol <=> (R)-Acetoin. meso-2,3-Butanediol + NAD+ <=> (R)-Acetoin + NADH + H+ (R10505, EC 1.1.1.-). Catalysed by meso-butanediol dehydrogenase / (S,S)-butanediol dehydrogenase / diacetyl reductase: LIL_12284.

Name of this pathway: Butanoate metabolism - Leptospira interrogans serovar Linhai
KEGG pathway lis00650
Class: Metabolism > Carbohydrate metabolism
